Transport, periplasmatic in Escherichia coli 2749250 (part 3 of 6)
Subsystem of AGORA2 Escherichia coli 2749250, a genome-scale metabolic model of Escherichia coli 2749250, version 2.01. It holds 1162 reactions.

- Cu2+ [extracellular space] <-> Cu2+ [periplasm]. Cu2+ diffusion extracellular to periplasm, no gene assigned.
- ATP [cytosol] + Cu2+ [periplasm] + H2O [cytosol] -> ADP [cytosol] + Cu2+ [cytosol] + H+ [cytosol] + phosphate [cytosol]. Copper transport via ABC system, periplasmatic, no gene assigned.
- ATP [cytosol] + Cu2+ [cytosol] + H2O [cytosol] -> ADP [cytosol] + Cu2+ [periplasm] + H+ [cytosol] + phosphate [cytosol]. Copper export via ATPase, periplasmatic, no gene assigned.
- cerivastatin-M1-glucuronide [extracellular space] <-> cerivastatin-M1-glucuronide [periplasm]. cerivastatin-M1-glucuronide diffusion extracellular to periplasm, no gene assigned.
- cerivastatin-M1-glucuronide [periplasm] + H+ [periplasm] -> cerivastatin-M1-glucuronide [cytosol] + H+ [cytosol]. Glucuronate transport in via proton symport cerivastatin-M1-glucuronide, periplasmatic, no gene assigned.
- cerivastatin-M23-glucuronide [extracellular space] <-> cerivastatin-M23-glucuronide [periplasm]. cerivastatin-M23-glucuronide diffusion extracellular to periplasm, no gene assigned.
- cerivastatin-M23-glucuronide [periplasm] + H+ [periplasm] -> cerivastatin-M23-glucuronide [cytosol] + H+ [cytosol]. Glucuronate transport in via proton symport cerivastatin-M23-glucuronide, periplasmatic, no gene assigned.
- Cyanate [extracellular space] <-> Cyanate [periplasm]. Cyanate diffusion extracellular to periplasm, no gene assigned.
- Cyanate [periplasm] + H+ [periplasm] -> Cyanate [cytosol] + H+ [cytosol]. Cyanate transport via proton symport, periplasmatic, no gene assigned.
- Cytidine [extracellular space] <-> Cytidine [periplasm]. Cytidine diffusion extracellular to periplasm, no gene assigned.
- Cytidine [periplasm] + H+ [periplasm] -> Cytidine [cytosol] + H+ [cytosol]. cytidine transport in via proton symport, periplasmatic, no gene assigned.
- Cytidine [periplasm] + Sodium [periplasm] -> Cytidine [cytosol] + Sodium [cytosol]. Cytidine Transport in via Sodium Symport, periplasmatic, no gene assigned.
- Clonazepam [extracellular space] <-> Clonazepam [periplasm]. Clonazepam diffusion extracellular to periplasm, no gene assigned.
- Deaminated Amiodarone Glucuronide (M14) [extracellular space] <-> Deaminated Amiodarone Glucuronide (M14) [periplasm]. Deaminated Amiodarone Glucuronide (M14) diffusion extracellular to periplasm, no gene assigned.
- Deaminated Amiodarone Glucuronide (M14) [periplasm] + H+ [periplasm] -> Deaminated Amiodarone Glucuronide (M14) [cytosol] + H+ [cytosol]. Glucuronate transport in via proton symport Deaminated Amiodarone Glucuronide (M14), periplasmatic, no gene assigned.
- Deaminated Amiodarone (M5) [cytosol] -> Deaminated Amiodarone (M5) [periplasm]. beta-glucuronidase reaction product export Deaminated Amiodarone (M5), periplasmatic, no gene assigned.
- Deaminated Amiodarone (M5) [extracellular space] <-> Deaminated Amiodarone (M5) [periplasm]. Deaminated Amiodarone (M5) diffusion extracellular to periplasm, no gene assigned.
- 2-deoxyadenosine [extracellular space] <-> 2-deoxyadenosine [periplasm]. 2-deoxyadenosine diffusion extracellular to periplasm, no gene assigned.
- 2-deoxyadenosine [periplasm] + H+ [periplasm] <-> 2-deoxyadenosine [cytosol] + H+ [cytosol]. deoxyadenosine transport in via proton symport reversible, periplasmatic, no gene assigned.
- Diclofenac Acyl Glucuronide [extracellular space] <-> Diclofenac Acyl Glucuronide [periplasm]. Diclofenac Acyl Glucuronide diffusion extracellular to periplasm, no gene assigned.
- Diclofenac Acyl Glucuronide [periplasm] + H+ [periplasm] -> Diclofenac Acyl Glucuronide [cytosol] + H+ [cytosol]. Glucuronate transport in via proton symport Diclofenac Acyl Glucuronide, periplasmatic, no gene assigned.
- Diclofenac [cytosol] -> Diclofenac [periplasm]. beta-glucuronidase reaction product export Diclofenac, periplasmatic, no gene assigned.
- Diclofenac [extracellular space] <-> Diclofenac [periplasm]. Diclofenac diffusion extracellular to periplasm, no gene assigned.
- deoxycholic acid [extracellular space] <-> deoxycholic acid [periplasm]. deoxycholic acid diffusion extracellular to periplasm, no gene assigned.
- Deoxycytidine [extracellular space] <-> Deoxycytidine [periplasm]. Deoxycytidine diffusion extracellular to periplasm, no gene assigned.
- Deoxycytidine [periplasm] + H+ [periplasm] <-> Deoxycytidine [cytosol] + H+ [cytosol]. deoxycytidine transport in via proton symport reversible, periplasmatic, no gene assigned.
- Di-N-Desethylamiodarone Glucuronide Conjugate (DDEA_Glc) [extracellular space] <-> Di-N-Desethylamiodarone Glucuronide Conjugate (DDEA_Glc) [periplasm]. Di-N-Desethylamiodarone Glucuronide Conjugate (DDEA_Glc)  diffusion extracellular to periplasm, no gene assigned.
- Di-N-Desethylamiodarone Glucuronide Conjugate (DDEA_Glc) [periplasm] + H+ [periplasm] -> Di-N-Desethylamiodarone Glucuronide Conjugate (DDEA_Glc) [cytosol] + H+ [cytosol]. Glucuronate transport in via proton symport Di-N-Desethylamiodarone Glucuronide Conjugate (DDEA_Glc), periplasmatic, no gene assigned.
- Di-N-Desethylamiodarone (DDEA) [cytosol] -> Di-N-Desethylamiodarone (DDEA) [periplasm]. beta-glucuronidase reaction product export Di-N-Desethylamiodarone (DDEA), periplasmatic, no gene assigned.
- Di-N-Desethylamiodarone (DDEA) [extracellular space] <-> Di-N-Desethylamiodarone (DDEA) [periplasm]. Di-N-Desethylamiodarone (DDEA)  diffusion extracellular to periplasm, no gene assigned.
- Desmethylastemozole Glucuronide [extracellular space] <-> Desmethylastemozole Glucuronide [periplasm]. Desmethylastemozole Glucuronide diffusion extracellular to periplasm, no gene assigned.
- Desmethylastemozole Glucuronide [periplasm] + H+ [periplasm] -> Desmethylastemozole Glucuronide [cytosol] + H+ [cytosol]. Glucuronate transport in via proton symport Desmethylastemozole Glucuronide, periplasmatic, no gene assigned.
- Desmethylastemizole [cytosol] -> Desmethylastemizole [periplasm]. beta-glucuronidase reaction product export Desmethylastemizole, periplasmatic, no gene assigned.
- Desmethylastemizole [extracellular space] <-> Desmethylastemizole [periplasm]. Desmethylastemizole diffusion extracellular to periplasm, no gene assigned.
- Gemcitabine [extracellular space] <-> Gemcitabine [periplasm]. Gemcitabine diffusion extracellular to periplasm, no gene assigned.
- Gemcitabine + H2O + H+ -> 2,2-Difluorodeoxyuridine + Ammonium in the periplasm. Cytidine Deaminase (Gemcitabine), periplasmatic, no gene assigned.
- 2,2-Difluorodeoxyuridine [extracellular space] <-> 2,2-Difluorodeoxyuridine [periplasm]. 2,2-Difluorodeoxyuridine diffusion extracellular to periplasm, no gene assigned.
- glycochenodeoxycholate [extracellular space] <-> glycochenodeoxycholate [periplasm]. glycochenodeoxycholate diffusion extracellular to periplasm, no gene assigned.
- Deoxyguanosine [extracellular space] <-> Deoxyguanosine [periplasm]. Deoxyguanosine diffusion extracellular to periplasm, no gene assigned.
- Deoxyguanosine [periplasm] + H+ [periplasm] -> Deoxyguanosine [cytosol] + H+ [cytosol]. deoxyguanosine transport in via proton symport, periplasmatic, no gene assigned.
- 5,6-Dihydro-5-fluorouracil [extracellular space] <-> 5,6-Dihydro-5-fluorouracil [periplasm]. 5,6-Dihydro-5-fluorouracil diffusion extracellular to periplasm, no gene assigned.
- 5,6-Dihydro-5-fluorouracil [periplasm] <-> 5,6-Dihydro-5-fluorouracil [cytosol]. 5,6-Dihydro 5-Fluoro Uracil Transport via Faciliated Diffusion, periplasmatic, no gene assigned.
- 2,3-dihydroxicinnamic acid [extracellular space] <-> 2,3-dihydroxicinnamic acid [periplasm]. 2,3-dihydroxicinnamic acid diffusion extracellular to periplasm, no gene assigned.
- 2,3-dihydroxicinnamic acid [periplasm] + H+ [periplasm] <-> 2,3-dihydroxicinnamic acid [cytosol] + H+ [cytosol]. 2,3-dihydroxicinnamic acid transport in via proton symport reversible, periplasmatic, no gene assigned.
- 3-(2,3-Dihydroxyphenyl)propanoate [extracellular space] <-> 3-(2,3-Dihydroxyphenyl)propanoate [periplasm]. 3-(2,3-Dihydroxyphenyl)propanoate diffusion extracellular to periplasm, no gene assigned.
- 3-(2,3-Dihydroxyphenyl)propanoate [periplasm] + H+ [periplasm] <-> 3-(2,3-Dihydroxyphenyl)propanoate [cytosol] + H+ [cytosol]. 3-(2,3-Dihydroxyphenyl)propanoate transport in via proton symport reversible, periplasmatic, no gene assigned.
- Digoxin 16-Glucuronide [extracellular space] <-> Digoxin 16-Glucuronide [periplasm]. Digoxin 16-Glucuronide diffusion extracellular to periplasm, no gene assigned.
- Digoxin 16-Glucuronide [periplasm] + H+ [periplasm] -> Digoxin 16-Glucuronide [cytosol] + H+ [cytosol]. Glucuronate transport in via proton symport Digoxin 16-Glucuronide, periplasmatic, no gene assigned.
- Digoxin [cytosol] -> Digoxin [periplasm]. beta-glucuronidase reaction product export Digoxin, periplasmatic, no gene assigned.
- Digoxin [extracellular space] <-> Digoxin [periplasm]. Digoxin diffusion extracellular to periplasm, no gene assigned.
- Deoxyinosine [extracellular space] <-> Deoxyinosine [periplasm]. Deoxyinosine diffusion extracellular to periplasm, no gene assigned.
- Deoxyinosine [periplasm] + H+ [periplasm] -> Deoxyinosine [cytosol] + H+ [cytosol]. deoxyinosine transport in via proton symport, periplasmatic, no gene assigned.
- Deleobuvir Glucuronide [extracellular space] <-> Deleobuvir Glucuronide [periplasm]. Deleobuvir Glucuronide diffusion extracellular to periplasm, no gene assigned.
- Deleobuvir Glucuronide [periplasm] + H+ [periplasm] -> Deleobuvir Glucuronide [cytosol] + H+ [cytosol]. Glucuronate transport in via proton symport Deleobuvir Glucuronide, periplasmatic, no gene assigned.
- Deleobuvir [cytosol] -> Deleobuvir [periplasm]. beta-glucuronidase reaction product export Deleobuvir, periplasmatic, no gene assigned.
- Deleobuvir [extracellular space] <-> Deleobuvir [periplasm]. Deleobuvir diffusion extracellular to periplasm, no gene assigned.
- Dimethylamine [extracellular space] <-> Dimethylamine [periplasm]. Dimethylamine diffusion extracellular to periplasm, no gene assigned.
- Dimethylamine [periplasm] + H+ [periplasm] <-> Dimethylamine [cytosol] + H+ [cytosol]. Dimethylamine transport via proton symport, reversible, periplasmatic, no gene assigned.
- Dimethyl sulfoxide [extracellular space] <-> Dimethyl sulfoxide [periplasm]. Dimethyl sulfoxide diffusion extracellular to periplasm, no gene assigned.
- Dimethyl sulfide [extracellular space] <-> Dimethyl sulfide [periplasm]. Dimethyl sulfide diffusion extracellular to periplasm, no gene assigned.
- 5-O-Desmethyl Donepezil [cytosol] -> 5-O-Desmethyl Donepezil [periplasm]. beta-glucuronidase reaction product export 5-O-Desmethyl Donepezil, periplasmatic, no gene assigned.
- 5-O-Desmethyl Donepezil [extracellular space] <-> 5-O-Desmethyl Donepezil [periplasm]. 5-O-Desmethyl Donepezil diffusion extracellular to periplasm, no gene assigned.
- 6-O-Desmethyldonepezil [cytosol] -> 6-O-Desmethyldonepezil [periplasm]. beta-glucuronidase reaction product export 6-O-Desmethyldonepezil, periplasmatic, no gene assigned.
- 6-O-Desmethyldonepezil [extracellular space] <-> 6-O-Desmethyldonepezil [periplasm]. 6-O-Desmethyldonepezil diffusion extracellular to periplasm, no gene assigned.
- Donepezil Metabolite M11 [extracellular space] <-> Donepezil Metabolite M11 [periplasm]. Donepezil Metabolite M11 diffusion extracellular to periplasm, no gene assigned.
- Donepezil Metabolite M11 [periplasm] + H+ [periplasm] -> Donepezil Metabolite M11 [cytosol] + H+ [cytosol]. Glucuronate transport in via proton symport Donepezil Metabolite M11, periplasmatic, no gene assigned.
- Donepezil Metabolite M12 [extracellular space] <-> Donepezil Metabolite M12 [periplasm]. Donepezil Metabolite M12 diffusion extracellular to periplasm, no gene assigned.
- Donepezil Metabolite M12 [periplasm] + H+ [periplasm] -> Donepezil Metabolite M12 [cytosol] + H+ [cytosol]. Glucuronate transport in via proton symport Donepezil Metabolite M12, periplasmatic, no gene assigned.
- Donepezil Metabolite M13 [extracellular space] <-> Donepezil Metabolite M13 [periplasm]. Donepezil Metabolite M13 diffusion extracellular to periplasm, no gene assigned.
- Donepezil Metabolite M13 [periplasm] + H+ [periplasm] -> Donepezil Metabolite M13 [cytosol] + H+ [cytosol]. Glucuronate transport in via proton symport Donepezil Metabolite M13, periplasmatic, no gene assigned.
- Donepezil Metabolite M14 [extracellular space] <-> Donepezil Metabolite M14 [periplasm]. Donepezil Metabolite M14 diffusion extracellular to periplasm, no gene assigned.
- Donepezil Metabolite M14 [periplasm] + H+ [periplasm] -> Donepezil Metabolite M14 [cytosol] + H+ [cytosol]. Glucuronate transport in via proton symport Donepezil Metabolite M14, periplasmatic, no gene assigned.
- Donepezil Metabolite M9 [cytosol] -> Donepezil Metabolite M9 [periplasm]. beta-glucuronidase reaction product export Donepezil Metabolite M9, periplasmatic, no gene assigned.
- Donepezil Metabolite M9 [extracellular space] <-> Donepezil Metabolite M9 [periplasm]. Donepezil Metabolite M9 diffusion extracellular to periplasm, no gene assigned.
- Etravarine Dihydroxylated Glucuronide [extracellular space] <-> Etravarine Dihydroxylated Glucuronide [periplasm]. Etravarine Dihydroxylated Glucuronide diffusion extracellular to periplasm, no gene assigned.
- Etravarine Dihydroxylated Glucuronide [periplasm] + H+ [periplasm] -> Etravarine Dihydroxylated Glucuronide [cytosol] + H+ [cytosol]. Glucuronate transport in via proton symport Etravarine Dihydroxylated Glucuronide, periplasmatic, no gene assigned.
- Etravarine Dihydroxylated (M4, M5, M6) [cytosol] -> Etravarine Dihydroxylated (M4, M5, M6) [periplasm]. beta-glucuronidase reaction product export Etravarine Dihydroxylated (M4  M5  M6), periplasmatic, no gene assigned.
- Etravarine Dihydroxylated (M4, M5, M6) [extracellular space] <-> Etravarine Dihydroxylated (M4, M5, M6) [periplasm]. Etravarine Dihydroxylated (M4, M5, M6) diffusion extracellular to periplasm, no gene assigned.
- Dihydroxyvoriconazole Glucuronide [extracellular space] <-> Dihydroxyvoriconazole Glucuronide [periplasm]. Dihydroxyvoriconazole Glucuronide diffusion extracellular to periplasm, no gene assigned.
- Dihydroxyvoriconazole Glucuronide [periplasm] + H+ [periplasm] -> Dihydroxyvoriconazole Glucuronide [cytosol] + H+ [cytosol]. Glucuronate transport in via proton symport Dihydroxyvoriconazole Glucuronide, periplasmatic, no gene assigned.
- Dihydroxyvoriconazole [cytosol] -> Dihydroxyvoriconazole [periplasm]. beta-glucuronidase reaction product export Dihydroxyvoriconazole, periplasmatic, no gene assigned.
- Dihydroxyvoriconazole [extracellular space] <-> Dihydroxyvoriconazole [periplasm]. Dihydroxyvoriconazole diffusion extracellular to periplasm, no gene assigned.
- 2-deoxy-D-ribose [extracellular space] <-> 2-deoxy-D-ribose [periplasm]. 2-deoxy-D-ribose diffusion extracellular to periplasm, no gene assigned.
- ATP [cytosol] + 2-deoxy-D-ribose [periplasm] + H2O [cytosol] -> ADP [cytosol] + 2-deoxy-D-ribose [cytosol] + H+ [cytosol] + phosphate [cytosol]. Deoxyribose transport via ABC system, periplasmatic, no gene assigned.
- Deoxyuridine [extracellular space] <-> Deoxyuridine [periplasm]. Deoxyuridine diffusion extracellular to periplasm, no gene assigned.
- Deoxyuridine [periplasm] + H+ [periplasm] -> Deoxyuridine [cytosol] + H+ [cytosol]. deoxyuridine transport in via proton symport, periplasmatic, no gene assigned.
- Dextrorphan O-Glucuronide [extracellular space] <-> Dextrorphan O-Glucuronide [periplasm]. Dextrorphan O-Glucuronide diffusion extracellular to periplasm, no gene assigned.
- Dextrorphan O-Glucuronide [periplasm] + H+ [periplasm] -> Dextrorphan O-Glucuronide [cytosol] + H+ [cytosol]. Glucuronate transport in via proton symport Dextrorphan O-Glucuronide, periplasmatic, no gene assigned.
- Dextrorphan [cytosol] -> Dextrorphan [periplasm]. beta-glucuronidase reaction product export Dextrorphan, periplasmatic, no gene assigned.
- Dextrorphan [extracellular space] <-> Dextrorphan [periplasm]. Dextrorphan diffusion extracellular to periplasm, no gene assigned.
- Efavirenz Glucuronide [extracellular space] <-> Efavirenz Glucuronide [periplasm]. Efavirenz Glucuronide diffusion extracellular to periplasm, no gene assigned.
- Efavirenz Glucuronide [periplasm] + H+ [periplasm] -> Efavirenz Glucuronide [cytosol] + H+ [cytosol]. Glucuronate transport in via proton symport Efavirenz Glucuronide, periplasmatic, no gene assigned.
- Efavirenz [cytosol] -> Efavirenz [periplasm]. beta-glucuronidase reaction product export Efavirenz, periplasmatic, no gene assigned.
- Efavirenz [extracellular space] <-> Efavirenz [periplasm]. Efavirenz diffusion extracellular to periplasm, no gene assigned.
- Eltrombopag Glucuronide (M2) [extracellular space] <-> Eltrombopag Glucuronide (M2) [periplasm]. Eltrombopag Glucuronide (M2) diffusion extracellular to periplasm, no gene assigned.
- Eltrombopag Glucuronide (M2) [periplasm] + H+ [periplasm] -> Eltrombopag Glucuronide (M2) [cytosol] + H+ [cytosol]. Glucuronate transport in via proton symport Eltrombopag Glucuronide (M2), periplasmatic, no gene assigned.
- Eltrombopag M3 (Glucuronide Conjugate) [extracellular space] <-> Eltrombopag M3 (Glucuronide Conjugate) [periplasm]. Eltrombopag M3 (Glucuronide Conjugate) diffusion extracellular to periplasm, no gene assigned.
- Eltrombopag M3 (Glucuronide Conjugate) [periplasm] + H+ [periplasm] -> Eltrombopag M3 (Glucuronide Conjugate) [cytosol] + H+ [cytosol]. Glucuronate transport in via proton symport Eltrombopag M3 (Glucuronide Conjugate), periplasmatic, no gene assigned.
- Eltrombopag M4 (Glucuronide Conjugate) [extracellular space] <-> Eltrombopag M4 (Glucuronide Conjugate) [periplasm]. Eltrombopag M4 (Glucuronide Conjugate) diffusion extracellular to periplasm, no gene assigned.
- Eltrombopag M4 (Glucuronide Conjugate) [periplasm] + H+ [periplasm] -> Eltrombopag M4 (Glucuronide Conjugate) [cytosol] + H+ [cytosol]. Glucuronate transport in via proton symport Eltrombopag M4 (Glucuronide Conjugate), periplasmatic, no gene assigned.
- Eltrombopag [cytosol] -> Eltrombopag [periplasm]. beta-glucuronidase reaction product export Eltrombopag, periplasmatic, no gene assigned.
- Eltrombopag [extracellular space] <-> Eltrombopag [periplasm]. Eltrombopag diffusion extracellular to periplasm, no gene assigned.
- 17beta-estradiol 3-glucosiduronic acid [extracellular space] <-> 17beta-estradiol 3-glucosiduronic acid [periplasm]. 17beta-estradiol 3-glucosiduronic acid diffusion extracellular to periplasm, no gene assigned.
- 17beta-estradiol 3-glucosiduronic acid [periplasm] + H+ [periplasm] -> 17beta-estradiol 3-glucosiduronic acid [cytosol] + H+ [cytosol]. Glucuronate transport in via proton symport estradiol-17-glucuronide, periplasmatic, no gene assigned.
- Estradiol c [cytosol] -> Estradiol c [periplasm]. beta-glucuronidase reaction product export estradiol, periplasmatic, no gene assigned.
- Estradiol c [extracellular space] <-> Estradiol c [periplasm]. estradiol diffusion extracellular to periplasm, no gene assigned.
- 16-Glucuronide-estriol [extracellular space] <-> 16-Glucuronide-estriol [periplasm]. 16-Glucuronide-estriol diffusion extracellular to periplasm, no gene assigned.
- 16-Glucuronide-estriol [periplasm] + H+ [periplasm] -> 16-Glucuronide-estriol [cytosol] + H+ [cytosol]. Glucuronate transport in via proton symport estriol-16-glucuronide, periplasmatic, no gene assigned.
- Estriol c [cytosol] -> Estriol c [periplasm]. beta-glucuronidase reaction product export estriol, periplasmatic, no gene assigned.
- Estriol c [extracellular space] <-> Estriol c [periplasm]. estriol diffusion extracellular to periplasm, no gene assigned.
- estrone 3-glucosiduronic acid [extracellular space] <-> estrone 3-glucosiduronic acid [periplasm]. estrone 3-glucosiduronic acid diffusion extracellular to periplasm, no gene assigned.
- estrone 3-glucosiduronic acid [periplasm] + H+ [periplasm] -> estrone 3-glucosiduronic acid [cytosol] + H+ [cytosol]. Glucuronate transport in via proton symport Estrone-3-glucuronide, periplasmatic, no gene assigned.
- Estrone cytosol [extracellular space] <-> Estrone cytosol [periplasm]. estrone diffusion extracellular to periplasm, no gene assigned.
- Estrone cytosol [cytosol] -> Estrone cytosol [periplasm]. beta-glucuronidase reaction product export estrone, periplasmatic, no gene assigned.
- Ethanolamine [extracellular space] <-> Ethanolamine [periplasm]. etha[c] diffusion extracellular to periplasm, no gene assigned.
- Ethanolamine [periplasm] + H+ [periplasm] -> Ethanolamine [cytosol] + H+ [cytosol]. Ethanolamine transport in via proton symport, periplasmatic, no gene assigned.
- ethanesulfonate [extracellular space] <-> ethanesulfonate [periplasm]. ethanesulfonate diffusion extracellular to periplasm, no gene assigned.
- ATP [cytosol] + ethanesulfonate [periplasm] + H2O [cytosol] -> ADP [cytosol] + ethanesulfonate [cytosol] + H+ [cytosol] + phosphate [cytosol]. ethanesulfonate transport via ABC system, periplasmatic, no gene assigned.
- Ethanol [extracellular space] <-> Ethanol [periplasm]. ethanol diffusion extracellular to periplasm, no gene assigned.
- Ethanol [periplasm] + H+ [periplasm] <-> Ethanol [cytosol] + H+ [cytosol]. ethanol reversible transport via proton symport, periplasmatic, no gene assigned.
- Ezetimibe Glucuronide [extracellular space] <-> Ezetimibe Glucuronide [periplasm]. Ezetimibe Glucuronide diffusion extracellular to periplasm, no gene assigned.
- Ezetimibe Glucuronide [periplasm] + H+ [periplasm] -> Ezetimibe Glucuronide [cytosol] + H+ [cytosol]. Glucuronate transport in via proton symport Ezetimibe Glucuronide, periplasmatic, no gene assigned.
- Ezetimibe [cytosol] -> Ezetimibe [periplasm]. beta-glucuronidase reaction product export Ezetimibe, periplasmatic, no gene assigned.
- Ezetimibe [extracellular space] <-> Ezetimibe [periplasm]. Ezetimibe diffusion extracellular to periplasm, no gene assigned.
- formaldehyde [extracellular space] <-> formaldehyde [periplasm]. formaldehyde diffusion extracellular to periplasm, no gene assigned.
- formaldehyde [periplasm] <-> formaldehyde [cytosol]. Free Diffusion, periplasmatic, no gene assigned.
- 5-Fluorocytosine [extracellular space] <-> 5-Fluorocytosine [periplasm]. 5-Fluorocytosine diffusion extracellular to periplasm, no gene assigned.
- 5-Fluorocytosine [periplasm] <-> 5-Fluorocytosine [cytosol]. 5-fluorocytosine transport via Faciliated Diffusion, periplasmatic, no gene assigned.
- Fe2+ [extracellular space] <-> Fe2+ [periplasm]. Fe2+ diffusion extracellular to periplasm, no gene assigned.
- ATP [cytosol] + Fe2+ [periplasm] + H2O [cytosol] -> ADP [cytosol] + Fe2+ [cytosol] + H+ [cytosol] + phosphate [cytosol]. iron (II) transport via ABC system, periplasmatic, no gene assigned.
- Fe3+ [extracellular space] <-> Fe3+ [periplasm]. Fe3+ diffusion extracellular to periplasm, no gene assigned.
- ATP [cytosol] + Fe3+ [periplasm] + H2O [cytosol] -> ADP [cytosol] + Fe3+ [cytosol] + H+ [cytosol] + phosphate [cytosol]. iron (III) transport via ABC system, periplasmatic (EC 3.6.3.30), no gene assigned.
- Fe3+ [periplasm] -> Fe3+ [cytosol]. iron III transport, periplasmatic, no gene assigned.
- Ferrichrome [extracellular space] <-> Ferrichrome [periplasm]. Ferrichrome diffusion extracellular to periplasm, no gene assigned.
- ATP [cytosol] + Ferrichrome [periplasm] + H2O [cytosol] -> ADP [cytosol] + Ferrichrome [cytosol] + H+ [cytosol] + phosphate [cytosol]. Ferrichrome transport via ABC module, periplasmatic (EC 3.6.3.34), no gene assigned.
- Folate [cytosol] -> Folate [periplasm]. Folate secretion, periplasmatic, no gene assigned.
- Folate [extracellular space] <-> Folate [periplasm]. Folate diffusion extracellular to periplasm, no gene assigned.
- Formate [extracellular space] <-> Formate [periplasm]. Formate diffusion extracellular to periplasm, no gene assigned.
- Formate [periplasm] <-> Formate [cytosol]. formate transport via diffusion, periplasmatic, no gene assigned.
- D-Fructuronate [extracellular space] <-> D-Fructuronate [periplasm]. D-Fructuronate diffusion extracellular to periplasm, no gene assigned.
- D-Fructuronate [periplasm] + H+ [periplasm] <-> D-Fructuronate [cytosol] + H+ [cytosol]. D-fructuronate transport via proton symport, reversible, periplasmatic, no gene assigned.
- D-Fructose [extracellular space] <-> D-Fructose [periplasm]. D-Fructose diffusion extracellular to periplasm, no gene assigned.
- D-Fructose [periplasm] + Phosphoenolpyruvate [cytosol] -> D-Fructose 1-phosphate [cytosol] + Pyruvate [cytosol]. D-fructose transport via PEP:Pyr PTS, periplasmatic, no gene assigned.
- L-Fucose 1-phosphate [extracellular space] <-> L-Fucose 1-phosphate [periplasm]. L-Fucose 1-phosphate diffusion extracellular to periplasm, no gene assigned.
- L-Fucose 1-phosphate [periplasm] + 2 phosphate [cytosol] <-> L-Fucose 1-phosphate [cytosol] + 2 phosphate [periplasm]. Fucose 1-phosphate transport via phosphate antiport, periplasmatic, no gene assigned.
- Fumarate [extracellular space] <-> Fumarate [periplasm]. Fumarate diffusion extracellular to periplasm, no gene assigned.
- Fumarate [periplasm] + 2 H+ [periplasm] -> Fumarate [cytosol] + 2 H+ [cytosol]. Fumarate transport via proton symport (2 H), periplasmatic, no gene assigned.
- Fumarate [cytosol] <-> Fumarate [periplasm]. Fumarate transport via diffusion, periplasmatic, no gene assigned.
- Fumarate [periplasm] + H+ [periplasm] -> Fumarate [cytosol] + H+ [cytosol]. fumarate irreversible transport via symport, periplasmatic, no gene assigned.
- fluvstatin-glucuronide [extracellular space] <-> fluvstatin-glucuronide [periplasm]. fluvstatin-glucuronide diffusion extracellular to periplasm, no gene assigned.
- fluvstatin-glucuronide [periplasm] + H+ [periplasm] -> fluvstatin-glucuronide [cytosol] + H+ [cytosol]. Glucuronate transport in via proton symport fluvstatin-glucuronide, periplasmatic, no gene assigned.
- des-isopropyl-dihydro-fluvastatin-tetranor-glucuronide [extracellular space] <-> des-isopropyl-dihydro-fluvastatin-tetranor-glucuronide [periplasm]. des-isopropyl-dihydro-fluvastatin-tetranor-glucuronide diffusion extracellular to periplasm, no gene assigned.
- des-isopropyl-dihydro-fluvastatin-tetranor-glucuronide [periplasm] + H+ [periplasm] -> des-isopropyl-dihydro-fluvastatin-tetranor-glucuronide [cytosol] + H+ [cytosol]. Glucuronate transport in via proton symport des-isopropyl-dihydro-fluvastatin-tetranor-glucuronide, periplasmatic, no gene assigned.
- des-isopropyl-dihydro-fluvastatin-tetranor [cytosol] -> des-isopropyl-dihydro-fluvastatin-tetranor [periplasm]. beta-glucuronidase reaction product export des-isopropyl-dihydro-fluvastatin-tetranor, periplasmatic, no gene assigned.
- des-isopropyl-dihydro-fluvastatin-tetranor [extracellular space] <-> des-isopropyl-dihydro-fluvastatin-tetranor [periplasm]. des-isopropyl-dihydro-fluvastatin-tetranor diffusion extracellular to periplasm, no gene assigned.
- fluvastatin [cytosol] -> fluvastatin [periplasm]. beta-glucuronidase reaction product export fluvastatin, periplasmatic, no gene assigned.
- fluvastatin [extracellular space] <-> fluvastatin [periplasm]. fluvastatin diffusion extracellular to periplasm, no gene assigned.
- D-Glucose 6-phosphate [extracellular space] <-> D-Glucose 6-phosphate [periplasm]. D-Glucose 6-phosphate diffusion extracellular to periplasm, no gene assigned.
- D-Glucose 6-phosphate [periplasm] + 2 phosphate [cytosol] -> D-Glucose 6-phosphate [cytosol] + 2 phosphate [periplasm]. Glucose-6-phosphate transport via phosphate antiport, periplasmatic, no gene assigned.
- D-Galactonate [extracellular space] <-> D-Galactonate [periplasm]. D-Galactonate diffusion extracellular to periplasm, no gene assigned.
- D-Galactonate [periplasm] + H+ [periplasm] <-> D-Galactonate [cytosol] + H+ [cytosol]. D-galactonate transport via proton symport, reversible, periplasmatic, no gene assigned.
- D-Galactarate [extracellular space] <-> D-Galactarate [periplasm]. D-Galactarate diffusion extracellular to periplasm, no gene assigned.
- D-Galactarate [periplasm] + H+ [periplasm] <-> D-Galactarate [cytosol] + H+ [cytosol]. galactarate transport in via proton symport, periplasmatic, no gene assigned.
- galactitol [extracellular space] <-> galactitol [periplasm]. galactitol diffusion extracellular to periplasm, no gene assigned.
- galactitol [periplasm] + Phosphoenolpyruvate [cytosol] -> Galactitol 1-phosphate [cytosol] + Pyruvate [cytosol]. Galactitol transport via PEP:Pyr PTS, periplasmatic, no gene assigned.
- D-Galacturonate [cytosol] + H+ [cytosol] <-> D-Galacturonate [periplasm] + H+ [periplasm]. galacturonate transport in via proton symport, periplasmatic, no gene assigned.
- D-Galacturonate [extracellular space] <-> D-Galacturonate [periplasm]. D-Galacturonate diffusion extracellular to periplasm, no gene assigned.
- D-Galactose [extracellular space] <-> D-Galactose [periplasm]. D-Galactose diffusion extracellular to periplasm, no gene assigned.
- ATP [cytosol] + D-Galactose [periplasm] + H2O [cytosol] -> ADP [cytosol] + D-Galactose [cytosol] + H+ [cytosol] + phosphate [cytosol]. D-galactose transport via ABC system, periplasmatic (EC 3.6.3.17), no gene assigned.
- D-Galactose [periplasm] <-> D-Galactose [cytosol]. Galactose Transport (Uniport), periplasmatic, no gene assigned.
- D-Galactose [periplasm] + 2 H+ [periplasm] -> D-Galactose [cytosol] + 2 H+ [cytosol]. D-Galactose Transport via Proton Symport, periplasmatic, no gene assigned.
- D-Glucosamine [extracellular space] <-> D-Glucosamine [periplasm]. D-Glucosamine diffusion extracellular to periplasm, no gene assigned.
- D-Glucosamine [periplasm] + Phosphoenolpyruvate [cytosol] -> D-Glucosamine 6-phosphate [cytosol] + Pyruvate [cytosol]. D-glucosamine transport via PEP:Pyr PTS, periplasmatic, no gene assigned.
- gamma-butyrobetaine [cytosol] -> gamma-butyrobetaine [periplasm]. gamma-butyrobetaine transport, periplasmatic, no gene assigned.
- glycocholate [extracellular space] <-> glycocholate [periplasm]. Glycocholate diffusion extracellular to periplasm, no gene assigned.
- glucuronide-conjugate of 3-methoxy-acetaminophen [extracellular space] <-> glucuronide-conjugate of 3-methoxy-acetaminophen [periplasm]. glucuronide-conjugate of 3-methoxy-acetaminophen diffusion extracellular to periplasm, no gene assigned.
- glucuronide-conjugate of 3-methoxy-acetaminophen [periplasm] + H+ [periplasm] -> glucuronide-conjugate of 3-methoxy-acetaminophen [cytosol] + H+ [cytosol]. Glucuronate transport in via proton symport glucuronide-conjugate of 3-methoxy-acetaminophen, periplasmatic, no gene assigned.
- D-gluconate [extracellular space] <-> D-gluconate [periplasm]. D-gluconate diffusion extracellular to periplasm, no gene assigned.
- D-gluconate [periplasm] + H+ [periplasm] <-> D-gluconate [cytosol] + H+ [cytosol]. D-gluconate transport via proton symport, reversible, periplasmatic, no gene assigned.
- D-glucarate(2-) [extracellular space] <-> D-glucarate(2-) [periplasm]. D-glucarate(2-) diffusion extracellular to periplasm, no gene assigned.
- D-glucarate(2-) [periplasm] + H+ [periplasm] <-> D-glucarate(2-) [cytosol] + H+ [cytosol]. glucarate transport in via proton symport, periplasmatic, no gene assigned.
- D-glucuronate [extracellular space] <-> D-glucuronate [periplasm]. D-glucuronate diffusion extracellular to periplasm, no gene assigned.
- D-glucuronate [periplasm] + H+ [periplasm] <-> D-glucuronate [cytosol] + H+ [cytosol]. glucuronate transport in via proton symport, periplasmatic, no gene assigned.
- D-glucose [extracellular space] <-> D-glucose [periplasm]. D-glucose diffusion extracellular to periplasm, no gene assigned.
- ATP [cytosol] + D-glucose [periplasm] + H2O [cytosol] -> ADP [cytosol] + D-glucose [cytosol] + H+ [cytosol] + phosphate [cytosol]. D-glucose transport via ABC system, periplasmatic (EC 3.6.3.17), no gene assigned.
- D-glucose [periplasm] + Phosphoenolpyruvate [cytosol] -> D-Glucose 6-phosphate [cytosol] + Pyruvate [cytosol]. D-glucose transport via PEP:Pyr PTS, periplasmatic, no gene assigned.
- L-glutamine [extracellular space] <-> L-glutamine [periplasm]. L-glutamine diffusion extracellular to periplasm, no gene assigned.
- ATP [cytosol] + L-glutamine [periplasm] + H2O [cytosol] -> ADP [cytosol] + L-glutamine [cytosol] + H+ [cytosol] + phosphate [cytosol]. L-glutamine transport via ABC system, periplasmatic (EC 3.6.3.21), no gene assigned.
- L-glutamine [periplasm] + H+ [periplasm] <-> L-glutamine [cytosol] + H+ [cytosol]. L-glutamine reversible transport via proton symport, periplasmatic, no gene assigned.
- Galantamine Glucuronide [extracellular space] <-> Galantamine Glucuronide [periplasm]. Galantamine Glucuronide diffusion extracellular to periplasm, no gene assigned.
- Galantamine Glucuronide [periplasm] + H+ [periplasm] -> Galantamine Glucuronide [cytosol] + H+ [cytosol]. Glucuronate transport in via proton symport Galantamine Glucuronide, periplasmatic, no gene assigned.
- Galantamine [cytosol] -> Galantamine [periplasm]. beta-glucuronidase reaction product export Galantamine, periplasmatic, no gene assigned.
- Galantamine [extracellular space] <-> Galantamine [periplasm]. Galantamine diffusion extracellular to periplasm, no gene assigned.
- L-glutamate [extracellular space] <-> L-glutamate [periplasm]. L-glutamate diffusion extracellular to periplasm, no gene assigned.
- ATP [cytosol] + L-glutamate [periplasm] + H2O [cytosol] -> ADP [cytosol] + L-glutamate [cytosol] + H+ [cytosol] + phosphate [cytosol]. L-glutamate transport via ABC system, periplasmatic (EC 3.6.3.21), no gene assigned.
- L-glutamate [periplasm] + H+ [periplasm] -> L-glutamate [cytosol] + H+ [cytosol]. L-glutamate transport in via proton symport, periplasmatic, no gene assigned.
- L-glutamate [periplasm] + Sodium [periplasm] -> L-glutamate [cytosol] + Sodium [cytosol]. Major Facilitator (Mfs) Tcdb:2.A.18.6.3, periplasmatic, no gene assigned.
- Glycyl-L-asparagine [extracellular space] <-> Glycyl-L-asparagine [periplasm]. Glycyl-L-asparagine diffusion extracellular to periplasm, no gene assigned.
- ATP [cytosol] + Glycyl-L-asparagine [periplasm] + H2O [cytosol] -> ADP [cytosol] + Glycyl-L-asparagine [cytosol] + H+ [cytosol] + phosphate [cytosol]. Glycyl-L-asparagine transport via ABC system, periplasmatic, no gene assigned.